AGORA2 Klebsiella pneumoniae VAKPC297: Glycerophospholipid metabolism (part 1 of 2)
Organism: Klebsiella pneumoniae VAKPC297
211 reactions and 93 genes.
Reactions are grouped by the subsystem they have in other AGORA2 strains.

reaction | equation | compartment | EC | gene rule | PMID
AAGPH: 2-Acyl-1-(1-alkenyl)-sn-glycero-3-phosphate hydrolase | 2-Acyl-1-(1-Alkenyl)-Sn-Glycero-3-Phosphate + Water ⇌ 1-Alkenyl-2-acylglycerol + 2 proton + hydrogenphosphate | cytoplasm | - | WP_002911505.1 | -
AAGCPT: CDPcholine:1-alkenyl-2-acylglycerol cholinephosphotransferase | 1-Alkenyl-2-acylglycerol + CDPcholine ⇌ Choline plasmalogen + CMP + proton | cytoplasm | - | WP_004144121.1 | -
AGPAT: Acetyl-CoA:1-alkyl-sn-glycero-3-phosphate 2-O-acetyltransferase | 1-alkyl-sn-glycerol 3-phosphate(1-) + Acetyl-CoA + proton ⇌ 2-Acetyl-1-alkyl-sn-glycero-3-phosphate + Coenzyme A | cytoplasm | - | WP_002902981.1 or HK45_RS01960 or HK45_RS02745 or WP_002901491.1 | -
AIHPDCOATA: 14-methyl-hexa-decanoyl-ACP[acyl-carrier-protein] transferase | 14-methyl-hexa-decanoyl-ACP + Coenzyme A ⇌ acyl carrier protein + fa12coa,Anteiso-C17:0 CoA Anteisoheptadecanoyl-CoA | cytoplasm | 2.3.1.180 | HK45_RS26455 or HK45_RS03445 or WP_002899289.1 | -
2MBCOATA: 2-methylbutanoyl-CoA[acyl-carrier-protein] transferase | 2-methylbutanoyl-CoA(4-) + acyl carrier protein ⇌ 2-methylbutanoyl-ACP,2-methylbutyryl-ACP + Coenzyme A | cytoplasm | 2.3.1.180 | HK45_RS26455 or HK45_RS03445 or WP_002899289.1 | -
AIPDCOATA: 12-methyl-tetra-decanoyl-ACP[acyl-carrier-protein] transferase | 12-methyl-tetra-decanoyl-ACP + Coenzyme A ⇌ acyl carrier protein + fa4coa,Anteiso-C15:0 CoA Anteisopentadecanoyl-CoA | cytoplasm | 2.3.1.180 | WP_002899289.1 or HK45_RS26455 or HK45_RS03445 | -
IBCOATA: 2-methylpropionyl-CoA[acyl-carrier-protein] transferase | acyl carrier protein + isobutyryl-CoA(4-) ⇌ 2-methylpropionyl-ACP,isobutyryl-ACP + Coenzyme A | cytoplasm | 2.3.1.180 | WP_002899289.1 or HK45_RS03445 or HK45_RS26455 | -
IHDCOATA: 14-methyl-pentadecanoyl-ACP[acyl-carrier-protein] transferase | 14-methyl-pentadecanoyl-ACP + Coenzyme A ⇌ acyl carrier protein + fa6coa,Iso-C16:0 CoA Isohexadecanoyl-CoA | cytoplasm | 2.3.1.180 | HK45_RS26455 or HK45_RS03445 or WP_002899289.1 | -
IHPDCOATA: 15-methyl-hexa-decanoyl-ACP[acyl-carrier-protein] transferase | 15-methyl-hexa-decanoyl-ACP + Coenzyme A ⇌ acyl carrier protein + fa11coa, Iso-C17:0 CoA Isoheptadecanoyl-CoA | cytoplasm | 2.3.1.180 | HK45_RS26455 or HK45_RS03445 or WP_002899289.1 | -
IPDCOATA: 13-methyl-tetra-decanoyl-ACP[acyl-carrier-protein] transferase | 13-methyl-tetra-decanoyl-ACP + Coenzyme A ⇌ acyl carrier protein + fa3coa,Iso-C15:0 CoA Isopentadecanoyl-CoA | cytoplasm | 2.3.1.180 | WP_002899289.1 or HK45_RS26455 or HK45_RS03445 | -
ITDCOATA: 12-methyl-tridecanoyl-ACP[acyl-carrier-protein] transferase | 12-methyl-tridecanoyl-ACP + Coenzyme A ⇌ acyl carrier protein + fa1coa,Iso-C14:0 CoA Isotetradecanoyl-CoA | cytoplasm | 2.3.1.180 | HK45_RS03445 or HK45_RS26455 or WP_002899289.1 | -
IVCOATA: 3-methylbutanoyl-CoA[acyl-carrier-protein] transferase | acyl carrier protein + Isovaleryl-CoA ⇌ 3-methylbutanoyl-ACP,isovaleryl-ACP + Coenzyme A | cytoplasm | 2.3.1.180 | HK45_RS26455 or HK45_RS03445 or WP_002899289.1 | -
PMTCOATA: hexadecanoyl-ACP[acyl-carrier-protein] transferase | Coenzyme A + Palmitoyl-ACP (n-C16:0ACP) ⇌ acyl carrier protein + Palmitoyl-CoA (n-C16:0CoA) | cytoplasm | 2.3.1.180 | HK45_RS03445 or HK45_RS26455 or WP_002899289.1 | -
STCOATA: stearyl-ACP[acyl-carrier-protein] transferase | Coenzyme A + Octadecanoyl-ACP (n-C18:0ACP) ⇌ acyl carrier protein + Stearoyl-CoA (n-C18:0CoA) | cytoplasm | 2.3.1.180 | WP_002899289.1 or HK45_RS03445 or HK45_RS26455 | -
TDCOATA: tetradecanoyl-ACP[acyl-carrier-protein] transferase | Coenzyme A + Myristoyl-ACP (n-C14:0ACP) ⇌ acyl carrier protein + Tetradecanoyl-CoA (n-C14:0CoA) | cytoplasm | 2.3.1.180 | WP_002899289.1 or HK45_RS26455 or HK45_RS03445 | -
ACOAAGPAT140: myristoyl-1-acylglycerol-3-phosphate O-acyltransferase | 1-tetradecanoyl-sn-glycerol 3-phosphate + Tetradecanoyl-CoA (n-C14:0CoA) → Coenzyme A + 1,2-ditetradecanoyl-sn-glycerol 3-phosphate | cytoplasm | 2.3.1.51 | WP_002916826.1 or HK45_RS17310 | -
DASYN140: CDP-diacylglycerol synthetase (n-C14:0) | CTP + proton + 1,2-ditetradecanoyl-sn-glycerol 3-phosphate → CDP-1,2-ditetradecanoylglycerol + Diphosphate | cytoplasm | 2.7.7.41 | WP_002889318.1 or HK45_RS16595 | -
CDAPPA140: CDP-Diacylglycerol pyrophostatase (n-C14:0) | CDP-1,2-ditetradecanoylglycerol + Water → CMP + 2 proton + 1,2-ditetradecanoyl-sn-glycerol 3-phosphate | cytoplasm | 3.6.1.26 | HK45_RS03775 | -
PGSA140: Phosphatidylglycerol synthase (n-C14:0) | CDP-1,2-ditetradecanoylglycerol + Glycerol 3-phosphate → CMP + proton + Phosphatidylglycerophosphate (ditetradecanoyl, n-C14:0) | cytoplasm | 2.7.8.5 | HK45_RS13320 or WP_002911537.1 | -
PGPP140: phosphatidylglycerol phosphate phosphatase (n-C14:0) | Water + Phosphatidylglycerophosphate (ditetradecanoyl, n-C14:0) → Phosphatidylglycerol (ditetradecanoyl, n-C14:0) + hydrogenphosphate | cytoplasm | 3.1.3.27 | HK45_RS10960 or WP_004191729.1 or HK45_RS08860 or WP_002901779.1 | -
CLPNS140: myristoyl-cardiolipin synthase | 2 Phosphatidylglycerol (ditetradecanoyl, n-C14:0) ⇌ cardiolipin (tetratetradecanoyl, n-C14:0) + Glycerol | cytoplasm | 2.7.8.- | HK45_RS07815 or HK45_RS04650 | -
CLPNS160: palmitoyl-cardiolipin synthase | 2 Phosphatidylglycerol (dihexadecanoyl, n-C16:0) ⇌ cardiolipin (tetrahexadecanoyl, n-C16:0) + Glycerol | cytoplasm | 2.7.8.- | HK45_RS07815 or HK45_RS04650 | -
CLPNS180: stearoyl-cardiolipin synthase | 2 Phosphatidylglycerol (dioctadecanoyl, n-C18:0) ⇌ cardiolipin (tetraoctadecanoyl, n-C18:0) + Glycerol | cytoplasm | 2.7.8.- | HK45_RS07815 or HK45_RS04650 | -
CLPNSAI15: anteisopentadecanoyl-cardiolipin synthase | 2 Phosphatidylglycerol (12-methyl-tetradecanoyl, anteiso-C15) ⇌ cardiolipin (12-methyl-tetradecanoyl, anteiso-C15) + Glycerol | cytoplasm | 2.7.8.- | HK45_RS04650 or HK45_RS07815 | -
CLPNSAI17: anteisoheptadecanoyl-cardiolipin synthase | 2 Phosphatidylglycerol (14-methyl-hexadecanoyl, anteiso-C17) ⇌ cardiolipin (14-methyl-hexadecanoyl, anteiso-C17) + Glycerol | cytoplasm | 2.7.8.- | HK45_RS04650 or HK45_RS07815 | -
CLPNSI14: isotetradecanoyl-cardiolipin synthase | 2 Phosphatidylglycerol (12-methyltridecanoyl, iso-C14) ⇌ cardiolipin (12-methyl-tridecanoyl, iso-C14) + Glycerol | cytoplasm | 2.7.8.- | HK45_RS07815 or HK45_RS04650 | -
CLPNSI15: isopentadecanoyl-cardiolipin synthase | 2 Phosphatidylglycerol (13-methyltetradecanoyl, iso-C15) ⇌ cardiolipin (13-methyl-tetradecanoyl, iso-C15) + Glycerol | cytoplasm | 2.7.8.- | HK45_RS07815 or HK45_RS04650 | -
CLPNSI16: isohexadecanoyl-cardiolipin synthase | 2 Phosphatidylglycerol (14-methylpentadecanoyl, iso-C16) ⇌ cardiolipin (14-methyl-pentadecanoyl, iso-C16) + Glycerol | cytoplasm | 2.7.8.- | HK45_RS07815 or HK45_RS04650 | -
CLPNSI17: isoheptadecanoyl-cardiolipin synthase | 2 Phosphatidylglycerol (15-methyl-hexadecanoyl, iso-C17) ⇌ cardiolipin (15-methyl-hexadecanoyl, iso-C17) + Glycerol | cytoplasm | 2.7.8.- | HK45_RS04650 or HK45_RS07815 | -
GLYCDH: Glycerol dehydratase | Glycerol → 3-Hydroxypropanal + Water | cytoplasm | 4.2.1.30 | WP_002917670.1 | -
GLYCDx: Glycerol dehydrogenase | Glycerol + Nicotinamide adenine dinucleotide → glycerone + proton + Nicotinamide adenine dinucleotide - reduced | cytoplasm | 1.1.1.6 | WP_002917681.1 or WP_004146274.1 or HK45_RS29245 or HK45_RS04455 or HK45_RS17005 or HK45_RS22280 or WP_002917681.1 or WP_004146274.1 or HK45_RS29245 or HK45_RS04455 or HK45_RS22280 or HK45_RS17005 | -
DHAK: dihydroxyacetone kinase | ATP + glycerone → ADP + Dihydroxyacetone phosphate + proton | cytoplasm | 2.7.1.29 | HK45_RS16980 | -
ALKP: Alkaline Phosphatase | Dihydroxyacetone phosphate + Water → glycerone + hydrogenphosphate | cytoplasm | 3.1.3.1 | HK45_RS10735 or WP_002904854.1 or WP_002902516.1 or WP_002904861.1 or WP_004232385.1 or WP_002895889.1 or WP_004151530.1 | -
G3PD1: Glycerol-3-Phosphate Dehydrogenase (NAD) | Glycerol 3-phosphate + Nicotinamide adenine dinucleotide ⇌ Dihydroxyacetone phosphate + proton + Nicotinamide adenine dinucleotide - reduced | cytoplasm | 1.1.1.94 | HK45_RS04050 or HK45_RS04050 | -
GPOAT: Acyl-CoA:glycerone-phosphate O-acyltransferase | Acyl coenzyme A + Dihydroxyacetone phosphate ⇌ 1-acylglycerone 3-phosphate(2-) + Coenzyme A + proton | cytoplasm | - | HK45_RS04975 or WP_004146576.1 | -
GLYH: Glycerol hydro-lyase | Glycerol ⇌ Water + (S)-lactaldehyde | cytoplasm | 4.2.1.30 | WP_002917670.1 | -
GLYK: Glycerol Kinase | ATP + Glycerol → ADP + Glycerol 3-phosphate + proton | cytoplasm | 2.7.1.30 | HK45_RS03755 or WP_002922944.1 | -
G3PAT120: glycerol-3-phosphate acyltransferase (C12:0) | Dodecanoyl-ACP (n-C12:0ACP) + Glycerol 3-phosphate → 1-acyl-sn-glycerol 3-phosphate(2-) + acyl carrier protein | cytoplasm | 2.3.1.15 | HK45_RS05155 or WP_002916866.1 or (HK45_RS17165 and HK45_RS0128385) | -
AGPAT120: 1-tetradecanoyl-sn-glycerol 3-phosphate O-acyltransferase (n-C12:0) | 1-acyl-sn-glycerol 3-phosphate(2-) + Dodecanoyl-ACP (n-C12:0ACP) → acyl carrier protein + 1,2-didodecanoyl-sn-glycerol 3-phosphate | cytoplasm | 2.3.1.51 | HK45_RS17310 or WP_002916826.1 | -
DASYN120: CDP-diacylglycerol synthetase (n-C12:0) | CTP + proton + 1,2-didodecanoyl-sn-glycerol 3-phosphate → CDP-1,2-didodecanoylglycerol + Diphosphate | cytoplasm | 2.7.7.41 | WP_002889318.1 or HK45_RS16595 | -
CDAPPA120: CDP-Diacylglycerol pyrophostatase (n-C12:0) | CDP-1,2-didodecanoylglycerol + Water → CMP + 2 proton + 1,2-didodecanoyl-sn-glycerol 3-phosphate | cytoplasm | 3.6.1.26 | HK45_RS03775 | -
PGSA120: Phosphatidylglycerol synthase (n-C12:0) | CDP-1,2-didodecanoylglycerol + Glycerol 3-phosphate → CMP + proton + Phosphatidylglycerophosphate (didodecanoyl, n-C12:0) | cytoplasm | 2.7.8.5 | WP_002911537.1 or HK45_RS13320 | -
PGPP120: phosphatidylglycerol phosphate phosphatase (n-C14:0) | Water + Phosphatidylglycerophosphate (didodecanoyl, n-C12:0) → Phosphatidylglycerol (didodecanoyl, n-C12:0) + hydrogenphosphate | cytoplasm | 3.1.3.27 | WP_004191729.1 or HK45_RS10960 or WP_002901779.1 or HK45_RS08860 | -
PSSA120: Phosphatidylserine syntase (n-C12:0) | CDP-1,2-didodecanoylglycerol + L-serine → CMP + proton + phosphatidylserine (didodecanoyl, n-C12:0) | cytoplasm | 2.7.8.8 | HK45_RS08285 | -
PSD120: Phosphatidylserine decarboxylase (n-C12:0) | proton + phosphatidylserine (didodecanoyl, n-C12:0) → Carbon dioxide + phosphatidylethanolamine (didodecanoyl, n-C12:0) | cytoplasm | 4.1.1.65 | HK45_RS22995 | -
LPLIPAL1A120: Lysophospholipase L1 (2-acylglycerophosphotidate, n-C12:0) | 1-acyl-sn-glycerol 3-phosphate(2-) + Water → laurate + Glycerol 3-phosphate + proton | cytoplasm | 3.1.1.5 | WP_002883412.1 or HK45_RS21300 | -
G3PAT140: glycerol-3-phosphate acyltransferase (C14:0) | Glycerol 3-phosphate + Myristoyl-ACP (n-C14:0ACP) → 1-tetradecanoyl-sn-glycerol 3-phosphate + acyl carrier protein | cytoplasm | 2.3.1.15 | HK45_RS05155 or WP_002916866.1 or (HK45_RS17165 and HK45_RS0128385) | -
AGPAT140: 1-tetradecanoyl-sn-glycerol 3-phosphate O-acyltransferase (n-C14:0) | 1-tetradecanoyl-sn-glycerol 3-phosphate + Myristoyl-ACP (n-C14:0ACP) → acyl carrier protein + 1,2-ditetradecanoyl-sn-glycerol 3-phosphate | cytoplasm | 2.3.1.51 | WP_002916826.1 or HK45_RS17310 | -
LPLIPAL1A140: Lysophospholipase L1 (2-acylglycerophosphotidate, n-C14:0) | 1-tetradecanoyl-sn-glycerol 3-phosphate + Water → Glycerol 3-phosphate + proton + tetradecanoate (n-C14:0) | cytoplasm | 3.1.1.5 | WP_002883412.1 or HK45_RS21300 | -
G3PAT141: glycerol-3-phosphate acyltransferase (C14:1) | Glycerol 3-phosphate + cis-tetradec-7-enoyl-[acyl-carrier protein] (n-C14:1) → 1-tetradec-7-enoyl-sn-glycerol 3-phosphate + acyl carrier protein | cytoplasm | 2.3.1.15 | HK45_RS05155 or WP_002916866.1 or (HK45_RS0128385 and HK45_RS17165) | -
AGPAT141: 1-tetradec-7-enoyl-sn-glycerol 3-phosphate O-acyltransferase (n-C14:1) | 1-tetradec-7-enoyl-sn-glycerol 3-phosphate + cis-tetradec-7-enoyl-[acyl-carrier protein] (n-C14:1) → acyl carrier protein + 1,2-ditetradec-7-enoyl-sn-glycerol 3-phosphate | cytoplasm | 2.3.1.51 | HK45_RS17310 or WP_002916826.1 | -
DASYN141: CDP-diacylglycerol synthetase (n-C14:1) | CTP + proton + 1,2-ditetradec-7-enoyl-sn-glycerol 3-phosphate → CDP-1,2-ditetradec-7-enoylglycerol + Diphosphate | cytoplasm | 2.7.7.41 | WP_002889318.1 or HK45_RS16595 | -
CDAPPA141: CDP-Diacylglycerol pyrophostatase (n-C14:1) | CDP-1,2-ditetradec-7-enoylglycerol + Water → CMP + 2 proton + 1,2-ditetradec-7-enoyl-sn-glycerol 3-phosphate | cytoplasm | 3.6.1.26 | HK45_RS03775 | -
PGSA141: Phosphatidylglycerol synthase (n-C14:1) | CDP-1,2-ditetradec-7-enoylglycerol + Glycerol 3-phosphate → CMP + proton + Phosphatidylglycerophosphate (ditetradec-7-enoyl, n-C14:1) | cytoplasm | 2.7.8.5 | HK45_RS13320 or WP_002911537.1 | -
PGPP141: phosphatidylglycerol phosphate phosphatase (n-C14:1) | Water + Phosphatidylglycerophosphate (ditetradec-7-enoyl, n-C14:1) → Phosphatidylglycerol (ditetradec-7-enoyl, n-C14:1) + hydrogenphosphate | cytoplasm | 3.1.3.27 | HK45_RS10960 or WP_004191729.1 or HK45_RS08860 or WP_002901779.1 | -
PSSA141: Phosphatidylserine syntase (n-C14:1) | CDP-1,2-ditetradec-7-enoylglycerol + L-serine → CMP + proton + phosphatidylserine (ditetradec-7-enoyl, n-C14:1) | cytoplasm | 2.7.8.8 | HK45_RS08285 | -
PSD141: Phosphatidylserine decarboxylase (n-C14:1) | proton + phosphatidylserine (ditetradec-7-enoyl, n-C14:1) → Carbon dioxide + phosphatidylethanolamine (ditetradec-7-enoyl, n-C14:1) | cytoplasm | 4.1.1.65 | HK45_RS22995 | -
LPLIPAL1A141: Lysophospholipase L1 (2-acylglycerophosphotidate, n-C14:1) | 1-tetradec-7-enoyl-sn-glycerol 3-phosphate + Water → Glycerol 3-phosphate + proton + tetradecenoate (n-C14:1) | cytoplasm | 3.1.1.5 | WP_002883412.1 or HK45_RS21300 | -
G3PAT160: glycerol-3-phosphate acyltransferase (C16:0) | Glycerol 3-phosphate + Palmitoyl-ACP (n-C16:0ACP) → 1-hexadecanoyl-sn-glycerol 3-phosphate + acyl carrier protein | cytoplasm | 2.3.1.15 | HK45_RS05155 or WP_002916866.1 or (HK45_RS17165 and HK45_RS0128385) | -
ACOAAGPAT160: palmitoyl-1-acylglycerol-3-phosphate O-acyltransferase | 1-hexadecanoyl-sn-glycerol 3-phosphate + Palmitoyl-CoA (n-C16:0CoA) → Coenzyme A + 1,2-dihexadecanoyl-sn-glycerol 3-phosphate | cytoplasm | 2.3.1.51 | WP_002916826.1 or HK45_RS17310 | -
DASYN160: CDP-diacylglycerol synthetase (n-C16:0) | CTP + proton + 1,2-dihexadecanoyl-sn-glycerol 3-phosphate → CDP-1,2-dihexadecanoylglycerol + Diphosphate | cytoplasm | 2.7.7.41 | WP_002889318.1 or HK45_RS16595 | -
CDAPPA160: CDP-Diacylglycerol pyrophostatase (n-C16:0) | CDP-1,2-dihexadecanoylglycerol + Water → CMP + 2 proton + 1,2-dihexadecanoyl-sn-glycerol 3-phosphate | cytoplasm | 3.6.1.26 | HK45_RS03775 | -
PGSA160: Phosphatidylglycerol synthase (n-C16:0) | CDP-1,2-dihexadecanoylglycerol + Glycerol 3-phosphate → CMP + proton + Phosphatidylglycerophosphate (dihexadecanoyl, n-C16:0) | cytoplasm | 2.7.8.5 | WP_002911537.1 or HK45_RS13320 | -
PGPP160: phosphatidylglycerol phosphate phosphatase (n-C16:0) | Water + Phosphatidylglycerophosphate (dihexadecanoyl, n-C16:0) → Phosphatidylglycerol (dihexadecanoyl, n-C16:0) + hydrogenphosphate | cytoplasm | 3.1.3.27 | HK45_RS10960 or WP_004191729.1 or WP_002901779.1 or HK45_RS08860 | -
PSSA160: Phosphatidylserine syntase (n-C16:0) | CDP-1,2-dihexadecanoylglycerol + L-serine → CMP + proton + phosphatidylserine (dihexadecanoyl, n-C16:0) | cytoplasm | 2.7.8.8 | HK45_RS08285 | -
PSD160: Phosphatidylserine decarboxylase (n-C16:0) | proton + phosphatidylserine (dihexadecanoyl, n-C16:0) → Carbon dioxide + phosphatidylethanolamine (dihexadecanoyl, n-C16:0) | cytoplasm | 4.1.1.65 | HK45_RS22995 | -
AGPAT160: 1-hexadecanoyl-sn-glycerol 3-phosphate O-acyltransferase (n-C16:0) | 1-hexadecanoyl-sn-glycerol 3-phosphate + Palmitoyl-ACP (n-C16:0ACP) → acyl carrier protein + 1,2-dihexadecanoyl-sn-glycerol 3-phosphate | cytoplasm | 2.3.1.51 | HK45_RS17310 or WP_002916826.1 | -
LPLIPAL1A160: Lysophospholipase L1 (2-acylglycerophosphotidate, n-C16:0) | 1-hexadecanoyl-sn-glycerol 3-phosphate + Water → Glycerol 3-phosphate + proton + Hexadecanoate (n-C16:0) | cytoplasm | 3.1.1.5 | WP_002883412.1 or HK45_RS21300 | -
G3PAT161: glycerol-3-phosphate acyltransferase (C16:1) | Glycerol 3-phosphate + cis-hexadec-9-enoyl-[acyl-carrier protein] (n-C16:1) → 1-hexadec-9-enoyl-sn-glycerol 3-phosphate + acyl carrier protein | cytoplasm | 2.3.1.15 | WP_002916866.1 or HK45_RS05155 or (HK45_RS17165 and HK45_RS0128385) | -
AGPAT161: 1-hexadec-7-enoyl-sn-glycerol 3-phosphate O-acyltransferase (n-C16:1) | 1-hexadec-9-enoyl-sn-glycerol 3-phosphate + cis-hexadec-9-enoyl-[acyl-carrier protein] (n-C16:1) → acyl carrier protein + 1,2-dihexadec-9-enoyl-sn-glycerol 3-phosphate | cytoplasm | 2.3.1.51 | HK45_RS17310 or WP_002916826.1 | -
DASYN161: CDP-diacylglycerol synthetase (n-C16:1) | CTP + proton + 1,2-dihexadec-9-enoyl-sn-glycerol 3-phosphate → CDP-1,2-dihexadec-9-enoylglycerol + Diphosphate | cytoplasm | 2.7.7.41 | HK45_RS16595 or WP_002889318.1 | -
CDAPPA161: CDP-Diacylglycerol pyrophostatase (n-C16:1) | CDP-1,2-dihexadec-9-enoylglycerol + Water → CMP + 2 proton + 1,2-dihexadec-9-enoyl-sn-glycerol 3-phosphate | cytoplasm | 3.6.1.26 | HK45_RS03775 | -
PGSA161: Phosphatidylglycerol synthase (n-C16:1) | CDP-1,2-dihexadec-9-enoylglycerol + Glycerol 3-phosphate → CMP + proton + Phosphatidylglycerophosphate (dihexadec-9-enoyl, n-C16:1) | cytoplasm | 2.7.8.5 | HK45_RS13320 or WP_002911537.1 | -
PGPP161: phosphatidylglycerol phosphate phosphatase (n-C16:1) | Water + Phosphatidylglycerophosphate (dihexadec-9-enoyl, n-C16:1) → Phosphatidylglycerol (dihexadec-9-enoyl, n-C16:1) + hydrogenphosphate | cytoplasm | 3.1.3.27 | HK45_RS10960 or WP_004191729.1 or WP_002901779.1 or HK45_RS08860 | -
PSSA161: Phosphatidylserine syntase (n-C16:1) | CDP-1,2-dihexadec-9-enoylglycerol + L-serine → CMP + proton + phosphatidylserine (dihexadec-9-enoyl, n-C16:1) | cytoplasm | 2.7.8.8 | HK45_RS08285 | -
PSD161: Phosphatidylserine decarboxylase (n-C16:1) | proton + phosphatidylserine (dihexadec-9-enoyl, n-C16:1) → Carbon dioxide + phosphatidylethanolamine (dihexadec-9enoyl, n-C16:1) | cytoplasm | 4.1.1.65 | HK45_RS22995 | -
LPLIPAL1A161: Lysophospholipase L1 (2-acylglycerophosphotidate, n-C16:1) | 1-hexadec-9-enoyl-sn-glycerol 3-phosphate + Water → Glycerol 3-phosphate + proton + Hexadecenoate (n-C16:1) | cytoplasm | 3.1.1.5 | WP_002883412.1 or HK45_RS21300 | -
G3PAT180: glycerol-3-phosphate acyltransferase (C18:0) | Glycerol 3-phosphate + Octadecanoyl-ACP (n-C18:0ACP) → 1-octadecanoyl-sn-glycerol 3-phosphate + acyl carrier protein | cytoplasm | 2.3.1.15 | HK45_RS05155 or WP_002916866.1 or (HK45_RS17165 and HK45_RS0128385) | -
ACOAAGPAT180: stearoyl-1-acylglycerol-3-phosphate O-acyltransferase | 1-octadecanoyl-sn-glycerol 3-phosphate + Stearoyl-CoA (n-C18:0CoA) → Coenzyme A + 1,2-dioctadecanoyl-sn-glycerol 3-phosphate | cytoplasm | 2.3.1.51 | WP_002916826.1 or HK45_RS17310 | -
DASYN180: CDP-diacylglycerol synthetase (n-C18:0) | CTP + proton + 1,2-dioctadecanoyl-sn-glycerol 3-phosphate → CDP-1,2-dioctadecanoylglycerol + Diphosphate | cytoplasm | 2.7.7.41 | HK45_RS16595 or WP_002889318.1 | -
CDAPPA180: CDP-Diacylglycerol pyrophostatase (n-C18:0) | CDP-1,2-dioctadecanoylglycerol + Water → CMP + 2 proton + 1,2-dioctadecanoyl-sn-glycerol 3-phosphate | cytoplasm | 3.6.1.26 | HK45_RS03775 | -
PGSA180: Phosphatidylglycerol synthase (n-C18:0) | CDP-1,2-dioctadecanoylglycerol + Glycerol 3-phosphate → CMP + proton + Phosphatidylglycerophosphate (dioctadecanoyl, n-C18:0) | cytoplasm | 2.7.8.5 | HK45_RS13320 or WP_002911537.1 | -
PGPP180: phosphatidylglycerol phosphate phosphatase (n-C18:0) | Water + Phosphatidylglycerophosphate (dioctadecanoyl, n-C18:0) → Phosphatidylglycerol (dioctadecanoyl, n-C18:0) + hydrogenphosphate | cytoplasm | 3.1.3.27 | HK45_RS10960 or WP_004191729.1 or WP_002901779.1 or HK45_RS08860 | -
PSSA180: Phosphatidylserine syntase (n-C18:0) | CDP-1,2-dioctadecanoylglycerol + L-serine → CMP + proton + phosphatidylserine (dioctadecanoyl, n-C18:0) | cytoplasm | 2.7.8.8 | HK45_RS08285 | -
PSD180: Phosphatidylserine decarboxylase (n-C18:0) | proton + phosphatidylserine (dioctadecanoyl, n-C18:0) → Carbon dioxide + phosphatidylethanolamine (dioctadecanoyl, n-C18:0) | cytoplasm | 4.1.1.65 | HK45_RS22995 | -
AGPAT180: 1-octadecanoyl-sn-glycerol 3-phosphate O-acyltransferase (n-C18:0) | 1-octadecanoyl-sn-glycerol 3-phosphate + Octadecanoyl-ACP (n-C18:0ACP) → acyl carrier protein + 1,2-dioctadecanoyl-sn-glycerol 3-phosphate | cytoplasm | 2.3.1.51 | WP_002916826.1 or HK45_RS17310 | -
LPLIPAL1A180: Lysophospholipase L1 (2-acylglycerophosphotidate, n-C18:0) | 1-octadecanoyl-sn-glycerol 3-phosphate + Water → Glycerol 3-phosphate + proton + octadecanoate (n-C18:0) | cytoplasm | 3.1.1.5 | HK45_RS21300 or WP_002883412.1 | -
G3PAT181: glycerol-3-phosphate acyltransferase (C18:1) | Glycerol 3-phosphate + cis-octadec-11-enoyl-[acyl-carrier protein] (n-C18:1) → 1-octadec-11-enoyl-sn-glycerol 3-phosphate + acyl carrier protein | cytoplasm | 2.3.1.15 | WP_002916866.1 or HK45_RS05155 or (HK45_RS0128385 and HK45_RS17165) | -
AGPAT181: 1-octadec-7-enoyl-sn-glycerol 3-phosphate O-acyltransferase (n-C18:1) | 1-octadec-11-enoyl-sn-glycerol 3-phosphate + cis-octadec-11-enoyl-[acyl-carrier protein] (n-C18:1) → acyl carrier protein + 1,2-dioctadec-11-enoyl-sn-glycerol 3-phosphate | cytoplasm | 2.3.1.51 | WP_002916826.1 or HK45_RS17310 | -
DASYN181: CDP-diacylglycerol synthetase (n-C18:1) | CTP + proton + 1,2-dioctadec-11-enoyl-sn-glycerol 3-phosphate → CDP-1,2-dioctadec-11-enoylglycerol + Diphosphate | cytoplasm | 2.7.7.41 | WP_002889318.1 or HK45_RS16595 | -
CDAPPA181: CDP-Diacylglycerol pyrophostatase (n-C18:1) | CDP-1,2-dioctadec-11-enoylglycerol + Water → CMP + 2 proton + 1,2-dioctadec-11-enoyl-sn-glycerol 3-phosphate | cytoplasm | 3.6.1.26 | HK45_RS03775 | -
PGSA181: Phosphatidylglycerol synthase (n-C18:1) | CDP-1,2-dioctadec-11-enoylglycerol + Glycerol 3-phosphate → CMP + proton + Phosphatidylglycerophosphate (dioctadec-11-enoyl, n-C18:1) | cytoplasm | 2.7.8.5 | WP_002911537.1 or HK45_RS13320 | -
PGPP181: phosphatidylglycerol phosphate phosphatase (n-C18:1) | Water + Phosphatidylglycerophosphate (dioctadec-11-enoyl, n-C18:1) → Phosphatidylglycerol (dioctadec-11-enoyl, n-C18:1) + hydrogenphosphate | cytoplasm | 3.1.3.27 | HK45_RS10960 or WP_004191729.1 or HK45_RS08860 or WP_002901779.1 | -
PSSA181: Phosphatidylserine syntase (n-C18:1) | CDP-1,2-dioctadec-11-enoylglycerol + L-serine → CMP + proton + phosphatidylserine (dioctadec-11-enoyl, n-C18:1) | cytoplasm | 2.7.8.8 | HK45_RS08285 | -
PSD181: Phosphatidylserine decarboxylase (n-C18:1) | proton + phosphatidylserine (dioctadec-11-enoyl, n-C18:1) → Carbon dioxide + phosphatidylethanolamine (dioctadec-11-enoyl, n-C18:1) | cytoplasm | 4.1.1.65 | HK45_RS22995 | -
LPLIPAL1A181: Lysophospholipase L1 (2-acylglycerophosphotidate, n-C18:1) | 1-octadec-11-enoyl-sn-glycerol 3-phosphate + Water → Glycerol 3-phosphate + proton + octadecenoate (n-C18:1) | cytoplasm | 3.1.1.5 | HK45_RS21300 or WP_002883412.1 | -
G3PATAI15: anteisopentadecanoyl-glycerol-3-phosphate O-acyltransferase | fa4coa,Anteiso-C15:0 CoA Anteisopentadecanoyl-CoA + Glycerol 3-phosphate + proton → 1-anteisopentadecanoyl-sn-glycerol 3-phosphate (12-methyl-tetradecanoyl, anteiso-C15) + Coenzyme A | cytoplasm | 2.3.1.15 | HK45_RS05155 or WP_002916866.1 or (HK45_RS17165 and HK45_RS0128385) | -
ACOAAGPATAI15: anteisopentadecanoyl-1-acylglycerol-3-phosphate O-acyltransferase | 1-anteisopentadecanoyl-sn-glycerol 3-phosphate (12-methyl-tetradecanoyl, anteiso-C15) + fa4coa,Anteiso-C15:0 CoA Anteisopentadecanoyl-CoA → Coenzyme A + proton + 1,2-dianteisopentadecanoyl-sn-glycerol 3-phosphate (12-methyl-tetradecanoyl, anteiso-C15) | cytoplasm | 2.3.1.51 | WP_002916826.1 or HK45_RS17310 | -
DASYNAI15: anteisopentadecanoyl-phosphatidate cytidylyltransferase | CTP + proton + 1,2-dianteisopentadecanoyl-sn-glycerol 3-phosphate (12-methyl-tetradecanoyl, anteiso-C15) → CDP-1,2-dianteisopentadecanoylglycerol (12-methyl-tetradecanoyl, anteiso-C15) + Diphosphate | cytoplasm | 2.7.7.41 | WP_002889318.1 or HK45_RS16595 | -
PGSAAI15: anteisopentadecanoyl-CDPdiacylglycerolsn-glycerol-3-phosphate 3-phosphatidyltransferase | CDP-1,2-dianteisopentadecanoylglycerol (12-methyl-tetradecanoyl, anteiso-C15) + Glycerol 3-phosphate → CMP + proton + Phosphatidylglycerophosphate (12-methyl-tetradecanoyl, anteiso-C15) | cytoplasm | 2.7.8.5 | WP_002911537.1 or HK45_RS13320 | -
PGPPAI15: anteisopentadecanoyl-Phosphatidylglycerophosphate phosphohydrolase | Water + Phosphatidylglycerophosphate (12-methyl-tetradecanoyl, anteiso-C15) → Phosphatidylglycerol (12-methyl-tetradecanoyl, anteiso-C15) + hydrogenphosphate | cytoplasm | 3.1.3.27 | WP_004191729.1 or HK45_RS10960 or HK45_RS08860 or WP_002901779.1 | -
PSSAAI15: anteisopentadecanoyl-CDPdiacylglycerol-serine O-phosphatidyltransferase | CDP-1,2-dianteisopentadecanoylglycerol (12-methyl-tetradecanoyl, anteiso-C15) + L-serine → CMP + proton + Phosphatidylserine (12-methyl-tetradecanoyl, anteiso-C15) | cytoplasm | 2.7.8.8 | HK45_RS08285 | -
PSDAI15: anteisopentadecanoyl-phosphatidylserine decarboxylase | proton + Phosphatidylserine (12-methyl-tetradecanoyl, anteiso-C15) → Carbon dioxide + Phosphatidylethanolamine (12-methyl-tetradecanoyl, anteiso-C15) | cytoplasm | 4.1.1.65 | HK45_RS22995 | -
G3PATAI17: anteisoheptadecanoyl-glycerol-3-phosphate O-acyltransferase | fa12coa,Anteiso-C17:0 CoA Anteisoheptadecanoyl-CoA + Glycerol 3-phosphate → 1-anteisoheptadecanoyl-sn-glycerol 3-phosphate (14-methyl-hexadecanoyl, anteiso-C17) + Coenzyme A | cytoplasm | 2.3.1.15 | WP_002916866.1 or HK45_RS05155 or (HK45_RS17165 and HK45_RS0128385) | -
ACOAAGPATAI17: anteisoheptadecanoyl-1-acylglycerol-3-phosphate O-acyltransferase | 1-anteisoheptadecanoyl-sn-glycerol 3-phosphate (14-methyl-hexadecanoyl, anteiso-C17) + fa12coa,Anteiso-C17:0 CoA Anteisoheptadecanoyl-CoA → Coenzyme A + 1,2-dianteisoheptadecanoyl-sn-glycerol 3-phosphate (14-methyl-hexadecanoyl, anteiso-C17) | cytoplasm | 2.3.1.51 | HK45_RS17310 or WP_002916826.1 | -
DASYNAI17: anteisoheptadecanoyl-phosphatidate cytidylyltransferase | CTP + proton + 1,2-dianteisoheptadecanoyl-sn-glycerol 3-phosphate (14-methyl-hexadecanoyl, anteiso-C17) → CDP-1,2-dianteisoheptadecanoylglycerol (14-methyl-hexadecanoyl, anteiso-C17) + Diphosphate | cytoplasm | 2.7.7.41 | HK45_RS16595 or WP_002889318.1 | -
PGSAAI17: anteisoheptadecanoyl-CDPdiacylglycerolsn-glycerol-3-phosphate 3-phosphatidyltransferase | CDP-1,2-dianteisoheptadecanoylglycerol (14-methyl-hexadecanoyl, anteiso-C17) + Glycerol 3-phosphate → CMP + proton + Phosphatidylglycerophosphate (14-methyl-hexadecanoyl, anteiso-C17) | cytoplasm | 2.7.8.5 | WP_002911537.1 or HK45_RS13320 | -
PGPPAI17: anteisoheptadecanoyl-Phosphatidylglycerophosphate phosphohydrolase | Water + Phosphatidylglycerophosphate (14-methyl-hexadecanoyl, anteiso-C17) → Phosphatidylglycerol (14-methyl-hexadecanoyl, anteiso-C17) + hydrogenphosphate | cytoplasm | 3.1.3.27 | HK45_RS10960 or WP_004191729.1 or WP_002901779.1 or HK45_RS08860 | -